# Xylene degradation - Candidatus Filomicrobium marinum W
KEGG pathway fil00622
Organism: Candidatus Filomicrobium marinum W (Prokaryotes > Bacteria > Alphaproteobacteria > Filomicrobium)
Genes are placed on KEGG's reference pathway by orthology. The organism may not use every step.
Class: Metabolism > Xenobiotics biodegradation and metabolism

Reactions
4-Methylcatechol => 2-Hydroxy-5-methyl-cis,cis-muconic semialdehyde. 4-Methylcatechol + Oxygen <=> 2-Hydroxy-5-methyl-cis,cis-muconic semialdehyde (R05295, EC 1.13.11.2). Catalysed by catechol 2,3-dioxygenase: BN1229_v1_4059.
2,3-Dihydroxytoluene => 2-Hydroxy-6-keto-2,4-heptadienoate. 2,3-Dihydroxytoluene + Oxygen <=> 2-Hydroxy-6-keto-2,4-heptadienoate (R04089, EC 1.13.11.2). Catalysed by catechol 2,3-dioxygenase: BN1229_v1_4059.
